Bordetella_SEED_model (YongNie-PKU/GSMM-models): Glyoxylate and dicarboxylate metabolism
Organism: an organism or community that the file does not name
18 reactions and 62 genes.
The model file names no subsystems; reactions are grouped by the subsystem or pathway that their identifiers have in BiGG, VMH, KEGG or MetaCyc, so a group may be only a fragment of its pathway.

reaction | equation | compartment | EC | gene rule | PMID
rxn01817_c0: N,N-Dimethylformamide amidohydrolase | H2O + DMF <-> Formate + (CH3)2NH | cytosol_0 | 3.5.1.56 | ASC66672.1 or ASC67862.1 | -
rxn00371_c0: Formate:NAD+ oxidoreductase | NAD + Formate -> NADH + CO2 | cytosol_0 | 1.17.1.9, 1.2.1.2 | (ASC64368.1 or ASC64367.1) or ASC64365.1 or ASC64366.1 | -
rxn01280_c0: Glycerate NAD plus oxidoreductase | NAD + Glycerate <-> NADH + H+ + Tartronate semialdehyde | cytosol_0 | 1.1.1.60 | (ASC67166.1 or ASC63976.1 or ASC66505.1) or (ASC66505.1 or ASC63976.1 or ASC67166.1) | -
rxn01015_c0: hydroxypyruvate aldose ketose isomerase | Hydroxypyruvate <-> Tartronate semialdehyde | cytosol_0 | 5.3.1.22 | ASC65156.1 | -
rxn01281_c0: Glycerate NADP plus oxidoreductase | NADP + Glycerate <-> NADPH + H+ + Tartronate semialdehyde | cytosol_0 | 1.1.1.60 | (ASC63976.1 or ASC67166.1 or ASC66505.1) or (ASC66505.1 or ASC67166.1 or ASC63976.1) | -
rxn00336_c0: isocitrate glyoxylate lyase succinate forming | Isocitrate <-> Succinate + Glyoxalate | cytosol_0 | 4.1.3.1 | ASC66751.1 or ASC68172.1 | -
rxn00682_c0: L erythro 3 Methylmalyl CoA glyoxylate lyase propanoyl CoA forming | Glyoxalate + H+ + Propionyl-CoA <-> L-erythro-3-Methylmalyl-CoA | cytosol_0 | 4.1.3.24 | ASC67837.1 | -
rxn03440_c0: rxn03440 | L-erythro-3-Methylmalyl-CoA <-> H2O + Mesaconyl-CoA | cytosol_0 | 4.2.1.148 | ASC66483.1 or ASC67078.1 or ASC63871.1 or ASC65825.1 or ASC66701.1 or ASC65846.1 or ASC65249.1 or ASC65759.1 or ASC63520.1 or ASC67770.1 or ASC68956.1 or ASC65804.1 or ASC64168.1 or ASC66974.1 or ASC67079.1 or ASC65748.1 or ASC63855.1 or ASC65749.1 or ASC66714.1 or ASC65457.1 or ASC64299.1 or ASC65829.1 or ASC64298.1 or ASC67129.1 or ASC66608.1 or ASC67727.1 or ASC65803.1 or ASC66502.1 or ASC67338.1 or ASC68046.1 or ASC65845.1 or ASC66355.1 or ASC66625.1 or ASC65103.1 or ASC65796.1 or ASC67126.1 | -
rxn00328_c0: 4 hydroxy 2 oxoglutarate glyoxylate lyase pyruvate forming | 4-Hydroxy-2-oxoglutarate <-> Pyruvate + Glyoxalate | cytosol_0 | 4.1.3.16, 4.1.3.42 | (ASC63813.1 and ASC63813.1) or ASC63813.1 | -
rxn00331_c0: 3S 3 carboxy 3 hydroxypropanoyl CoA glyoxylate lyase acetyl CoA forming | Malyl-CoA <-> Acetyl-CoA + Glyoxalate | cytosol_0 | 4.1.3.24 | ASC67837.1 or ASC67837.1 | -
rxn00245_c0: R tartrate hydro lyase oxaloacetate forming | Tartrate -> H2O + Oxaloacetate | cytosol_0 | 4.2.1.32 | ASC65723.1 or ASC65724.1 | -
rxn01453_c0: 3 Hydroxybutanoyl CoA NADP plus oxidoreductase | NADP + (R)-3-Hydroxybutanoyl-CoA <-> NADPH + H+ + Acetoacetyl-CoA | cytosol_0 | 1.1.1.36 | (ASC63193.1 or ASC67122.1 or ASC63441.1) or (ASC67122.1 or ASC63441.1 or ASC63193.1) | -
rxn00691_c0: 10-Formyltetrahydrofolate amidohydrolase | H2O + 10-Formyltetrahydrofolate -> Formate + H+ + Tetrahydrofolate | cytosol_0 | 3.5.1.10 | ASC63831.1 | -
rxn00908_c0: glycine synthase | NAD + Glycine + Tetrahydrofolate <-> NADH + CO2 + NH3 + 5-10-Methylenetetrahydrofolate | cytosol_0 | 1.4.4.2, 1.8.1.4, 2.1.2.10 | ASC68947.1 | -
rxn12822_c0: L-Glutamate:ferredoxin oxidoreductase (transaminating) | 2 L-Glutamate + 2 Oxidizedferredoxin <-> 2-Oxoglutarate + L-Glutamine + 2 H+ + 2 Reducedferredoxin | cytosol_0 | 1.4.7.1 | ASC62965.1 | -
rxn00980_c0: 2-Phosphoglycolate phosphohydrolase | H2O + 2-Phosphoglycolate -> Phosphate + Glycolate | cytosol_0 | 3.1.3.18 | ASC64348.1 | -
rxn00333_c0: Glycolate oxygen 2 oxidoreductase | O2 + Glycolate -> H2O2 + Glyoxalate | cytosol_0 | 1.1.3.15 | ASC62996.1 and unknown gene | -
rxn01014_c0: hydroxypyruvate carboxy lyase glycolaldehyde forming | H+ + Hydroxypyruvate <-> CO2 + Glycolaldehyde | cytosol_0 | 4.1.1.40 | ASC64437.1 or ASC65125.1 | -